459_or_mb1_mdr_rdr_dp_mb2_lib_bz_fix (JorgeAEP/JorgeEspejel_MasterThesis): Transport, Inner Membrane (part 1 of 2)
Organism: an organism or community that the file does not name
263 reactions and 257 genes.
The model file names no subsystems; reactions are grouped by the subsystem or pathway that their identifiers have in BiGG, VMH, KEGG or MetaCyc, so a group may be only a fragment of its pathway.

- 1,2-Diacyl-sn-glycerol (didodecanoyl, n-C12:0) [periplasm] -> 1,2-Diacyl-sn-glycerol (didodecanoyl, n-C12:0) [cytosol]. 1,2 diacylglycerol transport via flipping (periplasm to cytoplasm, n-C12:0), no gene assigned. MetaNetX MNXR94675.
- 1,2-Diacyl-sn-glycerol (ditetradecanoyl, n-C14:0) [periplasm] -> 1,2-Diacyl-sn-glycerol (ditetradecanoyl, n-C14:0) [cytosol]. 1,2 diacylglycerol transport via flipping (periplasm to cytoplasm, n-C14:0), no gene assigned. MetaNetX MNXR94676.
- 1,2-Diacyl-sn-glycerol (ditetradec-7-enoyl, n-C14:1) [periplasm] -> 1,2-Diacyl-sn-glycerol (ditetradec-7-enoyl, n-C14:1) [cytosol]. 1,2 diacylglycerol transport via flipping (periplasm to cytoplasm, n-C14:1), no gene assigned. MetaNetX MNXR94677.
- 1,2-Diacyl-sn-glycerol (dihexadec-9-enoyl, n-C16:1) [periplasm] -> 1,2-Diacyl-sn-glycerol (dihexadec-9-enoyl, n-C16:1) [cytosol]. 1,2 diacylglycerol transport via flipping (periplasm to cytoplasm, n-C16:1), no gene assigned. MetaNetX MNXR94679.
- 1,2-Diacyl-sn-glycerol (dioctadecanoyl, n-C18:0) [periplasm] -> 1,2-Diacyl-sn-glycerol (dioctadecanoyl, n-C18:0) [cytosol]. 1,2 diacylglycerol transport via flipping (periplasm to cytoplasm, n-C18:0), no gene assigned. MetaNetX MNXR94680.
- 2,5-diketo-D-gluconate [periplasm] + H+ [periplasm] -> 2,5-diketo-D-gluconate [cytosol] + H+ [cytosol]. 2 5 diketo D gluconate transport via proton symport  reversible  periplasm, no gene assigned.
- 2-Acyl-sn-glycero-3-phosphoethanolamine (n-C16:1) [periplasm] -> 2-Acyl-sn-glycero-3-phosphoethanolamine (n-C16:1) [cytosol]. 2-Acyl-sn-glycero-3-phosphoethanolamine (n-C16:1) transporter via facilitated diffusion (periplasm), no gene assigned. MetaNetX MNXR94754.
- 2-Acyl-sn-glycero-3-phosphoethanolamine (n-C18:0) [periplasm] -> 2-Acyl-sn-glycero-3-phosphoethanolamine (n-C18:0) [cytosol]. 2-Acyl-sn-glycero-3-phosphoethanolamine (n-C18:0) transporter via facilitated diffusion (periplasm), no gene assigned. MetaNetX MNXR94755.
- 2-Acyl-sn-glycero-3-phosphoethanolamine (n-C18:1) [periplasm] -> 2-Acyl-sn-glycero-3-phosphoethanolamine (n-C18:1) [cytosol]. 2-Acyl-sn-glycero-3-phosphoethanolamine (n-C18:1) transporter via facilitated diffusion (periplasm), no gene assigned. MetaNetX MNXR94756.
- 2-Acyl-sn-glycero-3-phosphoglycerol (n-C12:0) [periplasm] -> 2-Acyl-sn-glycero-3-phosphoglycerol (n-C12:0) [cytosol]. 2-Acyl-sn-glycero-3-phosphoglycerol (n-C12:0) transporter via facilitated diffusion (periplasm), no gene assigned. MetaNetX MNXR94764.
- 2-Acyl-sn-glycero-3-phosphoglycerol (n-C14:0) [periplasm] -> 2-Acyl-sn-glycero-3-phosphoglycerol (n-C14:0) [cytosol]. 2-Acyl-sn-glycero-3-phosphoglycerol (n-C14:0) transporter via facilitated diffusion (periplasm), no gene assigned. MetaNetX MNXR94765.
- 2-Acyl-sn-glycero-3-phosphoglycerol (n-C14:1) [periplasm] -> 2-Acyl-sn-glycero-3-phosphoglycerol (n-C14:1) [cytosol]. 2-Acyl-sn-glycero-3-phosphoglycerol (n-C14:1) transporter via facilitated diffusion (periplasm), no gene assigned. MetaNetX MNXR94766.
- 2-Acyl-sn-glycero-3-phosphoglycerol (n-C16:0) [periplasm] -> 2-Acyl-sn-glycero-3-phosphoglycerol (n-C16:0) [cytosol]. 2-Acyl-sn-glycero-3-phosphoglycerol (n-C16:0) transporter via facilitated diffusion (periplasm), no gene assigned. MetaNetX MNXR94767.
- 2-Acyl-sn-glycero-3-phosphoglycerol (n-C16:1) [periplasm] -> 2-Acyl-sn-glycero-3-phosphoglycerol (n-C16:1) [cytosol]. 2-Acyl-sn-glycero-3-phosphoglycerol (n-C16:1) transporter via facilitated diffusion (periplasm), no gene assigned. MetaNetX MNXR94768.
- 2-Acyl-sn-glycero-3-phosphoglycerol (n-C18:0) [periplasm] -> 2-Acyl-sn-glycero-3-phosphoglycerol (n-C18:0) [cytosol]. 2-Acyl-sn-glycero-3-phosphoglycerol (n-C18:0) transporter via facilitated diffusion (periplasm), no gene assigned. MetaNetX MNXR94769.
- 2-Acyl-sn-glycero-3-phosphoglycerol (n-C18:1) [periplasm] -> 2-Acyl-sn-glycero-3-phosphoglycerol (n-C18:1) [cytosol]. 2-Acyl-sn-glycero-3-phosphoglycerol (n-C18:1) transporter via facilitated diffusion (periplasm), no gene assigned. MetaNetX MNXR94770.
- 2-Dehydro-D-gluconate [periplasm] + H+ [periplasm] -> 2-Dehydro-D-gluconate [cytosol] + H+ [cytosol]. 2 ketogluconate transporter, no gene assigned. MetaNetX MNXR94790.
- 3,4-Dihydroxy-trans-cinnamate [periplasm] <-> 3,4-Dihydroxy-trans-cinnamate [cytosol]. DHCINM transport via diffusion   periplasm, no gene assigned. MetaNetX MNXR94832.
- 4-Hydroxybenzoate [cytosol] + H+ [periplasm] -> 4-Hydroxybenzoate [periplasm] + H+ [cytosol]. 4-hydroxybenzoate transport out via antiporter, encoded by FOINLA_01195 and FOINLA_01197.
- 4 Hydroxyphenylacetic acid C8H8O3 [periplasm] + H+ [periplasm] -> 4 Hydroxyphenylacetic acid C8H8O3 [cytosol] + H+ [cytosol]. 4 hydroxyphenylacetate transport in via proton symport periplasm, no gene assigned. MetaNetX MNXR137948.
- 4 Oxopentanoate [periplasm] + Sodium [periplasm] -> 4 Oxopentanoate [cytosol] + Sodium [cytosol]. 4 Oxopentanoate transport via Na symport, no gene assigned.
- N-Acetyl-D-glucosamine [periplasm] + Phosphoenolpyruvate [cytosol] -> N-Acetyl-D-glucosamine 6-phosphate [cytosol] + Pyruvate [cytosol]. N-Acetyl-D-glucosamine transport via PEP:Pyr PTS  (periplasm), encoded by FOINLA_01801. MetaNetX MNXR95253.
- Cis-Aconitate [periplasm] + Sodium [periplasm] -> Cis-Aconitate [cytosol] + Sodium [cytosol]. Citrate transport via sodium symport  periplasm, encoded by FOINLA_01598 and FOINLA_06586.
- Cis-Aconitate [periplasm] -> Cis-Aconitate [cytosol]. Cisaconitate transport periplasm, encoded by FOINLA_06873 and FOINLA_06875. MetaNetX MNXR95381.
- Acetate [periplasm] + Sodium [periplasm] -> Acetate [cytosol] + Sodium [cytosol]. Na+/Acetate symport (periplasm), no gene assigned. MetaNetX MNXR95430.
- Adenine [periplasm] + H+ [periplasm] -> Adenine [cytosol] + H+ [cytosol]. Adenine transport via proton symport (reversible) (periplasm), encoded by FOINLA_06115 or FOINLA_06387. Rhea 28719, 28720; MetaNetX MNXR95446.
- 2-Aminoethylphosphonate [periplasm] + ATP [cytosol] + H2O [cytosol] -> 2-Aminoethylphosphonate [cytosol] + ADP [cytosol] + H+ [cytosol] + Phosphate [cytosol]. AEP transport via ABC system periplasm, encoded by FOINLA_04232 or FOINLA_06477 or (FOINLA_00218 and FOINLA_00219 and FOINLA_00220). Rhea 32775, 32776; MetaNetX MNXR95498.
- D-Alanyl-D-alanine [periplasm] + ATP [cytosol] + H2O [cytosol] -> ADP [cytosol] + D-Alanyl-D-alanine [cytosol] + H+ [cytosol] + Phosphate [cytosol]. D-alanyl-D-alanine (DalaDala) transport via ABC system (periplasm), encoded by (FOINLA_01616 and FOINLA_01617 and FOINLA_01618 and FOINLA_01620) or (FOINLA_03324 and FOINLA_03325 and FOINLA_03326 and FOINLA_03327) or (FOINLA_01527 and FOINLA_01617 and FOINLA_01618 and FOINLA_01619 and FOINLA_01620) or (FOINLA_01614 and FOINLA_03324 and FOINLA_03325 and FOINLA_03326 and FOINLA_03327) or (FOINLA_01616 and FOINLA_01617 and FOINLA_01618 and FOINLA_01619 and FOINLA_01620) or (FOINLA_03323 and FOINLA_03324 and FOINLA_03325 and FOINLA_03326 and FOINLA_03327) or (FOINLA_03324 and FOINLA_03325 and FOINLA_03326 and FOINLA_03327 and FOINLA_06112) or (FOINLA_03324 and FOINLA_03325 and FOINLA_03326 and FOINLA_03327 and FOINLA_07074) or (FOINLA_03324 and FOINLA_03325 and FOINLA_03327 and FOINLA_05871 and FOINLA_06112). MetaNetX MNXR95677.
- L-Alanine [periplasm] + ATP [cytosol] + H2O [cytosol] -> ADP [cytosol] + L-Alanine [cytosol] + H+ [cytosol] + Phosphate [cytosol]. L-alanine transport via ABC system (periplasm), encoded by (FOINLA_02216 and FOINLA_06954) or (FOINLA_03523 and FOINLA_05533 and FOINLA_05534 and FOINLA_06950) or (FOINLA_03523 and FOINLA_05532 and FOINLA_05533 and FOINLA_05534 and FOINLA_05535) or (FOINLA_03523 and FOINLA_05533 and FOINLA_05535 and FOINLA_06934 and FOINLA_06950). MetaNetX MNXR95703.
- L-Alanine [periplasm] + Sodium [periplasm] -> L-Alanine [cytosol] + Sodium [cytosol]. L-alanine transport in via sodium symport (periplasm), encoded by FOINLA_04684. Rhea 29283, 29284; MetaNetX MNXR95692.
- Ampicillin [periplasm] -> Ampicillin [cytosol]. Ampicilin transport  periplasm, no gene assigned.
- Agmatine [cytosol] + L-Arginine [periplasm] <-> Agmatine [periplasm] + L-Arginine [cytosol]. Arginine/agmatine antiport (periplasm), no gene assigned. Rhea 29651, 29652; MetaNetX MNXR95938.
- L-Arginine [periplasm] + ATP [cytosol] + H2O [cytosol] -> ADP [cytosol] + L-Arginine [cytosol] + H+ [cytosol] + Phosphate [cytosol]. L-arginine transport via ABC system (periplasm) (EC 3.6.3.21), encoded by FOINLA_07026 or (FOINLA_00738 and FOINLA_03108) or (FOINLA_00738 and FOINLA_07026) or (FOINLA_03108 and FOINLA_07026) or (FOINLA_05889 and FOINLA_05890) or (FOINLA_06448 and FOINLA_07323) or (FOINLA_01034 and FOINLA_03152 and FOINLA_07323) or (FOINLA_01032 and FOINLA_03151 and FOINLA_03152 and FOINLA_06448) or (FOINLA_04178 and FOINLA_04179 and FOINLA_04180 and FOINLA_04181). Rhea 29879, 29880; MetaNetX MNXR95952.
- Arsenite [cytosol] + Sodium [periplasm] -> Arsenite [periplasm] + Sodium [cytosol]. Arsenite transporter via sodium antiport (periplasm), encoded by FOINLA_04279. MetaNetX MNXR96071.
- L-Aspartate [periplasm] + ATP [cytosol] + H2O [cytosol] -> ADP [cytosol] + L-Aspartate [cytosol] + H+ [cytosol] + Phosphate [cytosol]. L-aspartate transport via ABC system (periplasm) (EC 3.6.3.21), encoded by (FOINLA_01187 and FOINLA_01189) or (FOINLA_01186 and FOINLA_01187 and FOINLA_01189) or (FOINLA_01186 and FOINLA_01187 and FOINLA_01188 and FOINLA_01189) or (FOINLA_04178 and FOINLA_04179 and FOINLA_04180 and FOINLA_04181). Rhea 29039, 29040; MetaNetX MNXR96103.
- L-Aspartate [periplasm] + Succinate [cytosol] <-> L-Aspartate [cytosol] + Succinate [periplasm]. Succinate:aspartate antiporter (periplasm), no gene assigned. Rhea 29343, 29344; MetaNetX MNXR104611.
- Succinate [cytosol] + D-tartrate [periplasm] <-> Succinate [periplasm] + D-tartrate [cytosol]. Succinate:D-tartrate antiporter (periplasm), no gene assigned. Rhea 34763, 34764; MetaNetX MNXR104642.
- ATP [cytosol] + H2O [cytosol] + Bicarbonate [periplasm] -> ADP [cytosol] + H+ [cytosol] + Bicarbonate [cytosol] + Phosphate [cytosol]. Bicarbonate transport via ABC system (periplasm), encoded by FOINLA_00243. MetaNetX MNXR96227.
- ATP [cytosol] + Butanesulfonate [periplasm] + H2O [cytosol] -> ADP [cytosol] + Butanesulfonate [cytosol] + H+ [cytosol] + Phosphate [cytosol]. Butanesulfonate transport via ABC system (periplasm), encoded by FOINLA_01000 or FOINLA_02462 or FOINLA_04630 or (FOINLA_02462 and FOINLA_04630) or (FOINLA_04630 and FOINLA_04631) or (FOINLA_04629 and FOINLA_04630 and FOINLA_04631) or (FOINLA_06523 and FOINLA_06525 and FOINLA_07329) or (FOINLA_06525 and FOINLA_07329 and FOINLA_07330). MetaNetX MNXR96350.
- Catechol [periplasm] <-> Catechol [cytosol]. Catechol transport via diffusion   periplasm, no gene assigned. MetaNetX MNXR96459.
- Cadmium [cytosol] + H+ [periplasm] + Potassium [periplasm] -> Cadmium [periplasm] + H+ [cytosol] + Potassium [cytosol]. Cadmium (Cd+2) transport out via proton antiport (periplasm), encoded by FOINLA_03841 or FOINLA_06504 or (FOINLA_00544 and FOINLA_02203). MetaNetX MNXR96498.
- Phosphoenolpyruvate [cytosol] + Cellobiose [extracellular space] -> Pyruvate [cytosol] + 6-Phospho-beta-D-glucosyl-(1,4)-D-glucose [cytosol]. Cellobiose transport via PEPPyr PTS, encoded by FOINLA_01801 or (FOINLA_01801 and FOINLA_02606). MetaNetX MNXR96586.
- ATP [cytosol] + Cys Gly [periplasm] + H2O [cytosol] -> ADP [cytosol] + Cys Gly [cytosol] + H+ [cytosol] + Phosphate [cytosol]. L-Cysteinylglycine (Cys-Gly) transport via ABC system (periplasm), encoded by (FOINLA_03324 and FOINLA_03325 and FOINLA_03326 and FOINLA_03327) or (FOINLA_01614 and FOINLA_03324 and FOINLA_03325 and FOINLA_03326 and FOINLA_03327) or (FOINLA_03323 and FOINLA_03324 and FOINLA_03325 and FOINLA_03326 and FOINLA_03327) or (FOINLA_03324 and FOINLA_03325 and FOINLA_03326 and FOINLA_03327 and FOINLA_06112) or (FOINLA_03324 and FOINLA_03325 and FOINLA_03326 and FOINLA_03327 and FOINLA_07074) or (FOINLA_03324 and FOINLA_03325 and FOINLA_03327 and FOINLA_05871 and FOINLA_06112). MetaNetX MNXR96656.
- Trans-Cinnamate [cytosol] <-> Trans-Cinnamate [periplasm]. Cinnamic acid transport  diffusion  periplasm, no gene assigned.
- Citrate [periplasm] + Sodium [periplasm] -> Citrate [cytosol] + Sodium [cytosol]. Citrate transport via sodium symport  periplasm, encoded by FOINLA_01598 and FOINLA_06586.
- Citrate [periplasm] -> Citrate [cytosol]. Citrate transport periplasm, encoded by FOINLA_06873 and FOINLA_06875. Rhea 33183, 33184; MetaNetX MNXR96756.
- Chloramphenicol [periplasm] -> Chloramphenicol [cytosol]. Chloramphenicol transport via diffusion  periplasm to cytosol, no gene assigned.
- CO2 [periplasm] <-> CO2 [cytosol]. CO2 transporter via diffusion (periplasm), spontaneous (no gene). MetaNetX MNXR96810.
- Co2+ [cytosol] + H+ [periplasm] + Potassium [periplasm] -> Co2+ [periplasm] + H+ [cytosol] + Potassium [cytosol]. Cobalt transport out via proton antiporter (periplasm), encoded by FOINLA_03841 or FOINLA_06504 or (FOINLA_00544 and FOINLA_02203). MetaNetX MNXR96822.
- ATP [cytosol] + L-Carnitine [periplasm] + H2O [cytosol] -> ADP [cytosol] + L-Carnitine [cytosol] + H+ [cytosol] + Phosphate [cytosol]. L-carnitine transport via ABC system (periplasm), encoded by FOINLA_06954 or (FOINLA_01906 and FOINLA_06575) or (FOINLA_05372 and FOINLA_05373) or (FOINLA_06575 and FOINLA_06576). Rhea 38719, 38720; MetaNetX MNXR96905.
- L-Carnitine [periplasm] + H+ [periplasm] -> L-Carnitine [cytosol] + H+ [cytosol]. L-carnitine outward transport (H+ antiport), encoded by FOINLA_02532. MetaNetX MNXR96907.
- Creatinine [periplasm] + H+ [periplasm] -> Creatinine [cytosol] + H+ [cytosol]. Cretinine transport via proton symport  reversible  periplasm, no gene assigned.
- ATP [cytosol] + Crotonobetaine [periplasm] + H2O [cytosol] -> ADP [cytosol] + Crotonobetaine [cytosol] + H+ [cytosol] + Phosphate [cytosol]. Crotonobetaine transport via ABC system (periplasm), encoded by (FOINLA_01906 and FOINLA_06575) or (FOINLA_06575 and FOINLA_06576). MetaNetX MNXR96938.
- Crotonobetaine [periplasm] + H+ [periplasm] <-> Crotonobetaine [cytosol] + H+ [cytosol]. Cronobetaine outward transport (H+ antiport), encoded by FOINLA_02532. MetaNetX MNXR96939.
- ATP [cytosol] + Copper [periplasm] + H2O [cytosol] -> ADP [cytosol] + Copper [cytosol] + H+ [cytosol] + Phosphate [cytosol]. Copper transport via ABC system (periplasm) (EC 3.6.3.4), encoded by FOINLA_01476. Rhea 10376, 10377; MetaNetX MNXR96952.
- Hydrogen cyanide [periplasm] + H+ [periplasm] -> Hydrogen cyanide [cytosol] + H+ [cytosol]. Cyanate transport via proton symport  periplasm, encoded by FOINLA_06108.
- Cyanate [periplasm] + H+ [periplasm] -> Cyanate [cytosol] + H+ [cytosol]. Cyanate transport via proton symport (periplasm), encoded by FOINLA_00427. Rhea 29231, 29232; MetaNetX MNXR96962.
- Carbon monoxide [periplasm] <-> Carbon monoxide [cytosol]. Co transport via diffusion (periplasm to cytosol), spontaneous (no gene). MetaNetX MNXR96863.
- D-Alanine [periplasm] + ATP [cytosol] + H2O [cytosol] -> ADP [cytosol] + D-Alanine [cytosol] + H+ [cytosol] + Phosphate [cytosol]. D-alanine transport via ABC peptide transporter, encoded by FOINLA_05530 and FOINLA_05532 and FOINLA_05533 and FOINLA_05534 and FOINLA_05535.
- H+ [periplasm] + D Tyrosine [periplasm] -> H+ [cytosol] + D Tyrosine [cytosol]. D tyrosine reversible transport via proton symport  periplasm, no gene assigned.
- 1-deoxy-D-xylulose [periplasm] + H+ [periplasm] -> 1-deoxy-D-xylulose [cytosol] + H+ [cytosol]. 1-deoxy-d-xyluose transport, no gene assigned. MetaNetX MNXR97834.
- ATP [cytosol] + Ethanesulfonate [periplasm] + H2O [cytosol] -> ADP [cytosol] + Ethanesulfonate [cytosol] + H+ [cytosol] + Phosphate [cytosol]. Ethanesulfonate transport via ABC system (periplasm), encoded by FOINLA_01000 or FOINLA_02462 or FOINLA_04630 or (FOINLA_02462 and FOINLA_04630) or (FOINLA_04630 and FOINLA_04631) or (FOINLA_04629 and FOINLA_04630 and FOINLA_04631) or (FOINLA_06525 and FOINLA_07329 and FOINLA_07330). MetaNetX MNXR97977.
- Ethanol [periplasm] <-> Ethanol [cytosol]. Ethanol reversible transport via diffusion (periplasm), spontaneous (no gene). Rhea 35267, 35268; MetaNetX MNXR97980.
- ATP [cytosol] + CoA [cytosol] + H+ [periplasm] + Isobutyrate [periplasm] -> AMP [cytosol] + H+ [cytosol] + Isobutyryl-CoA [cytosol] + Diphosphate [cytosol]. Fatty-acid--CoA ligase (isobutanoate transport via vectoral Co-A coupling), encoded by FOINLA_06345. MetaNetX MNXR99199.
- ATP [cytosol] + Butyrate (n-C4:0) [periplasm] + CoA [cytosol] + H+ [periplasm] -> AMP [cytosol] + Butanoyl-CoA [cytosol] + H+ [cytosol] + Diphosphate [cytosol]. Fatty-acid--CoA ligase (butanoate transport via vectoral Co-A coupling), encoded by FOINLA_06345. MetaNetX MNXR99201.
- 3-Methylbutanoic acid [periplasm] + ATP [cytosol] + CoA [cytosol] + H+ [periplasm] -> AMP [cytosol] + H+ [cytosol] + Isovaleryl-CoA [cytosol] + Diphosphate [cytosol]. Fatty-acid--CoA ligase (isovalerate transport via vectoral Co-A coupling), encoded by FOINLA_06345. MetaNetX MNXR99202.
- ATP [cytosol] + CoA [cytosol] + H+ [periplasm] + Pentanoate [periplasm] -> AMP [cytosol] + H+ [cytosol] + Diphosphate [cytosol] + Pentanoyl-CoA [cytosol]. Fatty-acid--CoA ligase (pentanoate / valerate transport via vectoral Co-A coupling), encoded by FOINLA_01829 or FOINLA_06345. MetaNetX MNXR99203.
- Formaldehyde [periplasm] <-> Formaldehyde [cytosol]. Formaldehyde transport via diffusion (periplasm), spontaneous (no gene). MetaNetX MNXR99238.
- Iron (Fe3+) [periplasm] + GTP [cytosol] + H2O [cytosol] -> Iron (Fe3+) [cytosol] + GDP [cytosol] + H+ [cytosol] + Phosphate [cytosol]. Iron (III) transport via ABC system (GTP) (periplasm), encoded by FOINLA_05384. MetaNetX MNXR99513.
- ATP [cytosol] + Enterochelin [cytosol] + H2O [cytosol] -> ADP [cytosol] + Enterochelin [periplasm] + H+ [cytosol] + Phosphate [cytosol]. Enterochelin transport2 via ABC system periplasm, encoded by FOINLA_00067 or FOINLA_00084. MetaNetX MNXR99542.
- Enterochelin [cytosol] + H+ [periplasm] -> Enterochelin [periplasm] + H+ [cytosol]. Enterochelin transport (secretion), encoded by FOINLA_02265 or FOINLA_02353 or FOINLA_02762. Rhea 29435, 29436; MetaNetX MNXR99550.
- Ferulate [periplasm] <-> Ferulate [cytosol]. Ferulate transport via diffusion   periplasm, no gene assigned. MetaNetX MNXR99584.
- Fructoselysine [periplasm] + H+ [periplasm] -> Fructoselysine [cytosol] + H+ [cytosol]. Fructoselysine transport via proton symport (periplasm), no gene assigned. MetaNetX MNXR99656.
- D-Fructose [periplasm] + Phosphoenolpyruvate [cytosol] -> D-Fructose 6-phosphate [cytosol] + Pyruvate [cytosol]. Fructose transport via PEP:Pyr PTS (f6p generating) (periplasm), encoded by FOINLA_01801. MetaNetX MNXR99662.
- D-Fructose [periplasm] + Phosphoenolpyruvate [cytosol] -> D-Fructose 1-phosphate [cytosol] + Pyruvate [cytosol]. D-fructose transport via PEP:Pyr PTS (periplasm), encoded by FOINLA_01801 or (FOINLA_01801 and FOINLA_02606). MetaNetX MNXR99661.
- ATP [cytosol] + Sn-Glycero-3-phosphocholine [periplasm] + H2O [cytosol] -> ADP [cytosol] + Sn-Glycero-3-phosphocholine [cytosol] + H+ [cytosol] + Phosphate [cytosol]. Sn-glycerol-3-phosphocholine transport via ABC system (periplasm), encoded by (FOINLA_02909 and FOINLA_06751 and FOINLA_06752 and FOINLA_06753) or (FOINLA_06751 and FOINLA_06752 and FOINLA_06753 and FOINLA_06940). MetaNetX MNXR99873.
- ATP [cytosol] + Sn-Glycero-3-phosphoethanolamine [periplasm] + H2O [cytosol] -> ADP [cytosol] + Sn-Glycero-3-phosphoethanolamine [cytosol] + H+ [cytosol] + Phosphate [cytosol]. Sn-glycerol-3-phosphoethanolamine transport via ABC system (periplasm), encoded by (FOINLA_02909 and FOINLA_06751 and FOINLA_06752 and FOINLA_06753) or (FOINLA_06751 and FOINLA_06752 and FOINLA_06753 and FOINLA_06940). MetaNetX MNXR99883.
- ATP [cytosol] + Glycerophosphoglycerol [periplasm] + H2O [cytosol] -> ADP [cytosol] + Glycerophosphoglycerol [cytosol] + H+ [cytosol] + Phosphate [cytosol]. Sn-glycerol-3-phosphoglycerol transport via ABC system (periplasm), encoded by (FOINLA_02909 and FOINLA_06751 and FOINLA_06752 and FOINLA_06753) or (FOINLA_06751 and FOINLA_06752 and FOINLA_06753 and FOINLA_06940). MetaNetX MNXR99885.
- ATP [cytosol] + Sn-Glycero-3-phospho-1-inositol [periplasm] + H2O [cytosol] -> ADP [cytosol] + Sn-Glycero-3-phospho-1-inositol [cytosol] + H+ [cytosol] + Phosphate [cytosol]. Sn-glycerol-3-phosphoethanolamine transport via ABC system (periplasm), encoded by (FOINLA_02909 and FOINLA_06751 and FOINLA_06752 and FOINLA_06753) or (FOINLA_06751 and FOINLA_06752 and FOINLA_06753 and FOINLA_06940). MetaNetX MNXR99887.
- ATP [cytosol] + Glycerophosphoserine [periplasm] + H2O [cytosol] -> ADP [cytosol] + Glycerophosphoserine [cytosol] + H+ [cytosol] + Phosphate [cytosol]. Sn-glycerol-3-phosphoserine transport via ABC system (periplasm), encoded by (FOINLA_02909 and FOINLA_06751 and FOINLA_06752 and FOINLA_06753) or (FOINLA_06751 and FOINLA_06752 and FOINLA_06753 and FOINLA_06940). MetaNetX MNXR99892.
- D-Galacturonate [periplasm] + H+ [periplasm] -> D-Galacturonate [cytosol] + H+ [cytosol]. D-galacturonate transport via proton symport, reversible (periplasm), encoded by FOINLA_05924 and FOINLA_05925 and FOINLA_05926. MetaNetX MNXR100020.
- ATP [cytosol] + D-Galactose [periplasm] + H2O [cytosol] -> ADP [cytosol] + D-Galactose [cytosol] + H+ [cytosol] + Phosphate [cytosol]. D-galactose transport via ABC system (periplasm) (EC 3.6.3.17), encoded by (FOINLA_03206 and FOINLA_06853) or (FOINLA_05940 and FOINLA_05941) or (FOINLA_02648 and FOINLA_06853 and FOINLA_06854) or (FOINLA_03206 and FOINLA_06853 and FOINLA_06854) or (FOINLA_05939 and FOINLA_05940 and FOINLA_05942) or (FOINLA_05939 and FOINLA_05940 and FOINLA_05941 and FOINLA_05942). MetaNetX MNXR100023.
- D-Galactose [periplasm] + H+ [periplasm] -> D-Galactose [cytosol] + H+ [cytosol]. D-galactose transport in via proton symport (periplasm), encoded by FOINLA_02228. Rhea 29019, 29020; MetaNetX MNXR100026.
- D-Glucuronate [periplasm] + H+ [periplasm] -> D-Glucuronate [cytosol] + H+ [cytosol]. D-glucuronate transport via proton symport, reversible (periplasm), encoded by FOINLA_05924 and FOINLA_05925 and FOINLA_05926. Rhea 28955, 28956; MetaNetX MNXR100234.
- ATP [cytosol] + D-Glucose [periplasm] + H2O [cytosol] -> ADP [cytosol] + D-Glucose [cytosol] + H+ [cytosol] + Phosphate [cytosol]. D-glucose transport via ABC system (periplasm) (EC 3.6.3.17), encoded by (FOINLA_03206 and FOINLA_06853) or (FOINLA_02648 and FOINLA_06853 and FOINLA_06854) or (FOINLA_03206 and FOINLA_06853 and FOINLA_06854) or (FOINLA_02516 and FOINLA_02517 and FOINLA_02518 and FOINLA_02519). MetaNetX MNXR100236.
- D-Glucose [periplasm] + Phosphoenolpyruvate [cytosol] -> D-Glucose 6-phosphate [cytosol] + Pyruvate [cytosol]. D-glucose transport via PEP:Pyr PTS (periplasm), encoded by FOINLA_01801. MetaNetX MNXR100237.
- D-Glucose [periplasm] + H+ [periplasm] -> D-Glucose [cytosol] + H+ [cytosol]. D-glucose transport in via proton symport (periplasm), encoded by FOINLA_02228. MetaNetX MNXR100238.
- ATP [cytosol] + L-Glutamine [periplasm] + H2O [cytosol] -> ADP [cytosol] + L-Glutamine [cytosol] + H+ [cytosol] + Phosphate [cytosol]. L-glutamine transport via ABC system (periplasm) (EC 3.6.3.21), encoded by (FOINLA_05889 and FOINLA_05890) or (FOINLA_00185 and FOINLA_06155 and FOINLA_06269) or (FOINLA_00185 and FOINLA_06269 and FOINLA_06271) or (FOINLA_02425 and FOINLA_06155 and FOINLA_06269) or (FOINLA_02425 and FOINLA_06269 and FOINLA_06271) or (FOINLA_02425 and FOINLA_06269 and FOINLA_06642). Rhea 29895, 29896; MetaNetX MNXR100258.
- 4-Aminobutanoate [cytosol] + L-Glutamate [periplasm] <-> 4-Aminobutanoate [periplasm] + L-Glutamate [cytosol]. 4-aminobutyrate/glutamate antiport (periplasm), no gene assigned. Rhea 28919, 28920; MetaNetX MNXR100276.
- ATP [cytosol] + L-Glutamate [periplasm] + H2O [cytosol] -> ADP [cytosol] + L-Glutamate [cytosol] + H+ [cytosol] + Phosphate [cytosol]. L-glutamate transport via ABC system (periplasm) (EC 3.6.3.21), encoded by (FOINLA_01187 and FOINLA_01189) or (FOINLA_01186 and FOINLA_01187 and FOINLA_01189) or (FOINLA_01186 and FOINLA_01187 and FOINLA_01188 and FOINLA_01189) or (FOINLA_04178 and FOINLA_04179 and FOINLA_04180 and FOINLA_04181). Rhea 29035, 29036; MetaNetX MNXR100299.
- L-Glutamate [periplasm] + H+ [periplasm] -> L-Glutamate [cytosol] + H+ [cytosol]. L-glutamate transport via proton symport, reversible (periplasm), encoded by FOINLA_04664 and FOINLA_04665. MetaNetX MNXR100300.
- L-Glutamate [periplasm] + Sodium [periplasm] -> L-Glutamate [cytosol] + Sodium [cytosol]. Na+/glutamate symport (periplasm), encoded by FOINLA_04664 and FOINLA_04665. Rhea 29031, 29032; MetaNetX MNXR100285.
- ATP [cytosol] + Glycerol 2-phosphate [periplasm] + H2O [cytosol] -> ADP [cytosol] + Glycerol 2-phosphate [cytosol] + H+ [cytosol] + Phosphate [cytosol]. Sn-Glycerol 2-phosphate transport via ABC system (periplasm), encoded by FOINLA_02909 and FOINLA_06751 and FOINLA_06752 and FOINLA_06753. Rhea 34759, 34760; MetaNetX MNXR100318.
- ATP [cytosol] + Glycerol 3-phosphate [periplasm] + H2O [cytosol] -> ADP [cytosol] + Glycerol 3-phosphate [cytosol] + H+ [cytosol] + Phosphate [cytosol]. Sn-Glycerol 3-phosphate transport via ABC system (periplasm) (EC 3.6.3.20), encoded by (FOINLA_02909 and FOINLA_06751 and FOINLA_06752 and FOINLA_06753) or (FOINLA_06751 and FOINLA_06752 and FOINLA_06753 and FOINLA_06940). Rhea 21668, 21669; MetaNetX MNXR100320.
- Glycerol [cytosol] <-> Glycerol [periplasm]. Glycerol transport via channel (periplasm), spontaneous (no gene). Rhea 29675, 29676; MetaNetX MNXR100343.
- Glycine [periplasm] + Sodium [periplasm] -> Glycine [cytosol] + Sodium [cytosol]. Glycine transport in via sodium symport (periplasm), encoded by FOINLA_04684. MetaNetX MNXR100351.
- Guanosine [cytosol] + H+ [periplasm] -> Guanosine [periplasm] + H+ [cytosol]. Guanosine transport out via proton antiport (periplasm), encoded by FOINLA_01148.
- Guanine [periplasm] + H+ [periplasm] -> Guanine [cytosol] + H+ [cytosol]. Guanine transport in via proton symport (periplasm), encoded by FOINLA_00431. MetaNetX MNXR100466.
- H2O [periplasm] <-> H2O [cytosol]. H2O transport via diffusion (periplasm), encoded by FOINLA_05087 (can also be spontaneous). Rhea 29667, 29668; MetaNetX MNXR98641.
- Hydrogen [periplasm] <-> Hydrogen [cytosol]. Hydrogen transport diffusion (periplasm), encoded by FOINLA_00100 (can also be spontaneous). MetaNetX MNXR100495.
- 3 Hydroxy 4 acetylthiobutanoic acid [periplasm] <-> 3 Hydroxy 4 acetylthiobutanoic acid [cytosol]. S 3 Hydroxyacetylthio acid transport diffusion C40   periplasm, no gene assigned.
- 3-hydroxycinnamic acid [periplasm] + H+ [periplasm] -> 3-hydroxycinnamic acid [cytosol] + H+ [cytosol]. 3-hydroxycinnamic acid transport via proton symport, reversible (periplasm), encoded by FOINLA_01170 or FOINLA_03601. MetaNetX MNXR100570.
- Mercury charged 2 [periplasm] -> Mercury charged 2 [cytosol]. Mercury  Hg2  transport via diffusion  periplasm to cytoplasm, no gene assigned.
- ATP [cytosol] + H2O [cytosol] + L-Histidine [periplasm] -> ADP [cytosol] + H+ [cytosol] + L-Histidine [cytosol] + Phosphate [cytosol]. L-histidine transport via ABC system (periplasm) (EC 3.6.3.21), encoded by (FOINLA_02216 and FOINLA_06954) or (FOINLA_00738 and FOINLA_01034 and FOINLA_07323) or (FOINLA_01034 and FOINLA_03152 and FOINLA_07323) or (FOINLA_03152 and FOINLA_06448 and FOINLA_07323) or (FOINLA_04178 and FOINLA_04179 and FOINLA_04180 and FOINLA_04181). Rhea 29891, 29892; MetaNetX MNXR100644.
- H+ [periplasm] + L-Histidine [periplasm] -> H+ [cytosol] + L-Histidine [cytosol]. L-histidine reversible transport via proton symport (periplasm), encoded by FOINLA_02491. Rhea 37047, 37048; MetaNetX MNXR100645.
- ATP [cytosol] + H2O [cytosol] + Potassium [periplasm] -> ADP [cytosol] + H+ [periplasm] + Potassium [cytosol] + Phosphate [cytosol]. H+/K+ gastric/non-gastric P-ATPase and ABC ATPase (periplasm) (EC 3.6.3.10, 3.6.3.12), encoded by FOINLA_03078 and FOINLA_03079 and FOINLA_03080. Rhea 16777, 16778; MetaNetX MNXR100657.
- H+ [periplasm] + L-Homoserine [cytosol] -> H+ [cytosol] + L-Homoserine [periplasm]. L-homoserineserine efflux via proton symport, encoded by FOINLA_05109. Rhea 29003, 29004; MetaNetX MNXR100676.
- 3-(3-hydroxy-phenyl)propionate [periplasm] + H+ [periplasm] -> 3-(3-hydroxy-phenyl)propionate [cytosol] + H+ [cytosol]. 3-(3-hydroxyphenyl)propionate transport via proton symport, reversible (periplasm), encoded by FOINLA_01170 or FOINLA_03601. Rhea 28907, 28908; MetaNetX MNXR100696.
- Hypoxanthine [periplasm] <-> Hypoxanthine [cytosol]. Hypoxanthine transport (periplasm), no gene assigned. MetaNetX MNXR100749.
- Isocitrate [periplasm] + Sodium [periplasm] -> Isocitrate [cytosol] + Sodium [cytosol]. Citrate transport via sodium symport  periplasm, encoded by FOINLA_01598 and FOINLA_06586.
- Isocitrate [periplasm] -> Isocitrate [cytosol]. Isocitrate transport periplasm, encoded by FOINLA_06873 and FOINLA_06875. MetaNetX MNXR100788.
- ATP [cytosol] + H2O [cytosol] + L-Isoleucine [periplasm] -> ADP [cytosol] + H+ [cytosol] + L-Isoleucine [cytosol] + Phosphate [cytosol]. L-isoleucine transport via ABC system (periplasm), encoded by (FOINLA_01894 and FOINLA_01896 and FOINLA_02219) or (FOINLA_03523 and FOINLA_05533 and FOINLA_05534 and FOINLA_06950) or (FOINLA_04178 and FOINLA_04179 and FOINLA_04180 and FOINLA_04181) or (FOINLA_03523 and FOINLA_05532 and FOINLA_05533 and FOINLA_05534 and FOINLA_05535) or (FOINLA_03523 and FOINLA_05533 and FOINLA_05535 and FOINLA_06934 and FOINLA_06950) or (FOINLA_05530 and FOINLA_05532 and FOINLA_05533 and FOINLA_05534 and FOINLA_05535). Rhea 29819, 29820; MetaNetX MNXR100821.
- H+ [periplasm] + Indole [periplasm] -> H+ [cytosol] + Indole [cytosol]. Indole transport via proton symport, irreversible (periplasm), encoded by FOINLA_02719 or (FOINLA_02718 and FOINLA_02719) or (FOINLA_02718 and FOINLA_07254) or (FOINLA_02719 and FOINLA_04217) or (FOINLA_02718 and FOINLA_04217 and FOINLA_07254). Rhea 29227, 29228; MetaNetX MNXR100835.
- H+ [periplasm] + Inosine [cytosol] -> H+ [cytosol] + Inosine [periplasm]. Inosine transport out via proton antiport (perisplasm), encoded by FOINLA_01148.
- ATP [cytosol] + H2O [cytosol] + Isethionic acid [periplasm] -> ADP [cytosol] + H+ [cytosol] + Isethionic acid [cytosol] + Phosphate [cytosol]. Isethionate transport via ABC system (periplasm), encoded by FOINLA_01000 or FOINLA_02462 or FOINLA_04630 or (FOINLA_02462 and FOINLA_04630) or (FOINLA_04630 and FOINLA_04631) or (FOINLA_04629 and FOINLA_04630 and FOINLA_04631) or (FOINLA_06523 and FOINLA_06525 and FOINLA_07329) or (FOINLA_06525 and FOINLA_07329 and FOINLA_07330). MetaNetX MNXR100880.
- ATP [cytosol] + H2O [cytosol] + KDO(2)-lipid IV(A) [cytosol] -> ADP [cytosol] + H+ [cytosol] + KDO(2)-lipid IV(A) [periplasm] + Phosphate [cytosol]. KDO(2)-lipid IV A transport via ABC system (periplasm), encoded by FOINLA_02681. Rhea 35247, 35248; MetaNetX MNXR100899.
- H+ [periplasm] + Lactose [cytosol] -> H+ [cytosol] + Lactose [periplasm]. Lactose transport via proton aniport (periplasm), encoded by FOINLA_03076 or FOINLA_03606 or FOINLA_06468 or FOINLA_06567. Rhea 28863, 28864; MetaNetX MNXR101026.
- L-Cysteate [periplasm] + ATP [cytosol] + H2O [cytosol] -> L-Cysteate [cytosol] + ADP [cytosol] + H+ [cytosol] + Phosphate [cytosol]. L-cysteate transport via ABC system (periplasm), encoded by FOINLA_01000. MetaNetX MNXR101033.
- ATP [cytosol] + H2O [cytosol] + Maltohexaose [periplasm] -> ADP [cytosol] + H+ [cytosol] + Maltohexaose [cytosol] + Phosphate [cytosol]. Maltohexaose transport via ABC system (periplasm), encoded by FOINLA_00829 or (FOINLA_00318 and FOINLA_06457) or (FOINLA_00829 and FOINLA_06457). MetaNetX MNXR101353.
- ATP [cytosol] + H2O [cytosol] + Maltose [periplasm] -> ADP [cytosol] + H+ [cytosol] + Maltose [cytosol] + Phosphate [cytosol]. Maltose transport via ABC system (periplasm) (EC 3.6.3.19), encoded by FOINLA_00829 or (FOINLA_00318 and FOINLA_06457) or (FOINLA_00829 and FOINLA_06457). Rhea 22132, 22133; MetaNetX MNXR101362.
- Maltose [periplasm] + Phosphoenolpyruvate [cytosol] -> Maltose 6'-phosphate [cytosol] + Pyruvate [cytosol]. Maltose transport via PEP:Pyr PTS (periplasm), encoded by FOINLA_01801. MetaNetX MNXR101363.
- D-Mannose [periplasm] + Phosphoenolpyruvate [cytosol] -> D-Mannose 6-phosphate [cytosol] + Pyruvate [cytosol]. D-mannose transport via PEP:Pyr PTS (periplasm), encoded by FOINLA_01801. MetaNetX MNXR101401.
- H+ [periplasm] + Melibiose [cytosol] -> H+ [cytosol] + Melibiose [periplasm]. Melibiose transport in via antiport (periplasm), encoded by FOINLA_03076 or FOINLA_03606 or FOINLA_06567. MetaNetX MNXR138588.
- Methanol [periplasm] <-> Methanol [cytosol]. Methanol reversible transport via diffusion (periplasm), spontaneous (no gene). Rhea 34871, 34872; MetaNetX MNXR101464.
- H+ [periplasm] + Magnesium [periplasm] -> H+ [cytosol] + Magnesium [cytosol]. Magnesium transport in via proton symport (periplasm), encoded by FOINLA_02887. MetaNetX MNXR101553.
- ATP [cytosol] + H2O [cytosol] + Methanesulfonate [periplasm] -> ADP [cytosol] + H+ [cytosol] + Methanesulfonate [cytosol] + Phosphate [cytosol]. Methanesulfonate transport via ABC system (periplasm), encoded by FOINLA_01000 or FOINLA_02462 or FOINLA_04630 or (FOINLA_02462 and FOINLA_04630) or (FOINLA_04630 and FOINLA_04631) or (FOINLA_04629 and FOINLA_04630 and FOINLA_04631) or (FOINLA_06525 and FOINLA_07329 and FOINLA_07330). MetaNetX MNXR101741.
- M-Xylene [periplasm] <-> M-Xylene [cytosol]. Passive diffusion, no gene assigned. MetaNetX MNXR101794.
- H+ [periplasm] + Potassium [periplasm] + Nickel [cytosol] -> H+ [cytosol] + Potassium [cytosol] + Nickel [periplasm]. Nickel transport out via antiport (periplasm), encoded by FOINLA_03841 or FOINLA_06504 or (FOINLA_00544 and FOINLA_02203). MetaNetX MNXR101957.
- ATP [cytosol] + H2O [cytosol] + Nitrate [periplasm] -> ADP [cytosol] + H+ [cytosol] + Nitrate [cytosol] + Phosphate [cytosol]. Nitrate transport via ABC system (periplasm) (EC 3.6.3.26), encoded by FOINLA_00243 or FOINLA_01000 or (FOINLA_00243 and FOINLA_00244) or (FOINLA_00243 and FOINLA_00245) or (FOINLA_00243 and FOINLA_05507) or (FOINLA_00243 and FOINLA_00244 and FOINLA_00245) or (FOINLA_00243 and FOINLA_00244 and FOINLA_05507) or (FOINLA_00243 and FOINLA_00245 and FOINLA_05507) or (FOINLA_00243 and FOINLA_00244 and FOINLA_00245 and FOINLA_05507). Rhea 13181, 13182; MetaNetX MNXR101991.
- H+ [periplasm] + Nitrate [periplasm] -> H+ [cytosol] + Nitrate [cytosol]. Nitrate transport in via proton symport (periplasm), encoded by FOINLA_01143. MetaNetX MNXR101993.
- Formate [cytosol] + Oxalate [periplasm] <-> Formate [periplasm] + Oxalate [cytosol]. Oxalate:Formate antiporter (periplasm), encoded by FOINLA_05013. MetaNetX MNXR102242.
- ATP [cytosol] + H2O [cytosol] + 1,2-didodecanoyl-sn-glycerol 3-phosphate [cytosol] -> ADP [cytosol] + H+ [cytosol] + 1,2-didodecanoyl-sn-glycerol 3-phosphate [periplasm] + Phosphate [cytosol]. Phosphatidate transport via ABC system (n-C12:0, periplasm), encoded by FOINLA_02681 or FOINLA_05910. MetaNetX MNXR102304.
- ATP [cytosol] + H2O [cytosol] + 1,2-ditetradecanoyl-sn-glycerol 3-phosphate [cytosol] -> ADP [cytosol] + H+ [cytosol] + 1,2-ditetradecanoyl-sn-glycerol 3-phosphate [periplasm] + Phosphate [cytosol]. Phosphatidate transport via ABC system (n-C14:0, periplasm), encoded by FOINLA_02681. MetaNetX MNXR102305.